Model Exported from COBRA Toolbox (emilpaulitz/PCM): MetaCyc:L-serine biosynthesis I
Organism: an organism or community that the file does not name
11 reactions and 6 genes.

- H2O, water + O-Phosphoserine → Orthophosphate + Serine in the chloroplast. O-phospho-L-serine phosphohydrolase (EC 3.1.3.3), encoded by ATTul_0_1G27350.
- 3-Phosphoglycerate + NAD+ → NADH + H+, proton + 3-Phosphohydroxypyruvate in the chloroplast. 3-Phospho-D-glycerate:NAD+ 2-oxidoreductase (EC 1.1.1.95), encoded by ATTul_0_1G26490.
- NADH + H+, proton + 3-Phosphohydroxypyruvate → 3-Phosphoglycerate + NAD+ in the chloroplast. 3-Phospho-D-glycerate:NAD+ 2-oxidoreductase (reversible) (EC 1.1.1.95), encoded by ATTul_0_1G26490.
- 3-Phosphoglycerate + NAD+ → NADH + H+, proton + 3-Phosphohydroxypyruvate in the chloroplast. 3-Phospho-D-glycerate:NAD+ 2-oxidoreductase (EC 1.1.1.95), encoded by ATTul_0_3G28630.
- NADH + H+, proton + 3-Phosphohydroxypyruvate → 3-Phosphoglycerate + NAD+ in the chloroplast. 3-Phospho-D-glycerate:NAD+ 2-oxidoreductase (reversible) (EC 1.1.1.95), encoded by ATTul_0_3G28630.
- 3-Phosphoglycerate + NAD+ → NADH + H+, proton + 3-Phosphohydroxypyruvate in the chloroplast. 3-Phospho-D-glycerate:NAD+ 2-oxidoreductase (EC 1.1.1.95), encoded by ATTul_0_4G41770.
- NADH + H+, proton + 3-Phosphohydroxypyruvate → 3-Phosphoglycerate + NAD+ in the chloroplast. 3-Phospho-D-glycerate:NAD+ 2-oxidoreductase (reversible) (EC 1.1.1.95), encoded by ATTul_0_4G41770.
- Glutamate + 3-Phosphohydroxypyruvate → alpha-Ketoglutarate, 2-Oxoglutarate + O-Phosphoserine in the chloroplast. 3-Phosphoserine:2-oxoglutarate aminotransferase (reversible) (EC 2.6.1.52), encoded by ATTul_0_2G17810.
- alpha-Ketoglutarate, 2-Oxoglutarate + O-Phosphoserine → Glutamate + 3-Phosphohydroxypyruvate in the chloroplast. 3-Phosphoserine:2-oxoglutarate aminotransferase (EC 2.6.1.52), encoded by ATTul_0_2G17810.
- Glutamate + 3-Phosphohydroxypyruvate → alpha-Ketoglutarate, 2-Oxoglutarate + O-Phosphoserine in the chloroplast. 3-Phosphoserine:2-oxoglutarate aminotransferase (reversible) (EC 2.6.1.52), encoded by ATTul_0_4G43180.
- alpha-Ketoglutarate, 2-Oxoglutarate + O-Phosphoserine → Glutamate + 3-Phosphohydroxypyruvate in the chloroplast. 3-Phosphoserine:2-oxoglutarate aminotransferase (EC 2.6.1.52), encoded by ATTul_0_4G43180.